Arginine and proline metabolism - Staphylococcus aureus Bmb9393 (MRSA)
KEGG pathway saur00330
Organism: Staphylococcus aureus Bmb9393 (MRSA) (Prokaryotes > Bacteria > Bacilli > Staphylococcus)
The steps and any description are KEGG's general ones. This genome's genes are matched to them by orthology.
Class: Metabolism > Amino acid metabolism

## Proline metabolism (module M00972, complete in this genome)
Step 1: L-Ornithine <=> L-Glutamate 5-semialdehyde. L-Ornithine + 2-Oxoglutarate <=> L-Glutamate 5-semialdehyde + L-Glutamate (R00667, EC 2.6.1.13). Catalysed by ornithine--oxo-acid transaminase: rocD1 (SABB_01658), SABB_06098.
Step 2: L-Glutamate 5-semialdehyde <=> (S)-1-Pyrroline-5-carboxylate. L-Glutamate 5-semialdehyde <=> (S)-1-Pyrroline-5-carboxylate + H2O (R03314). Non-enzymatic.
Step 3: (S)-1-Pyrroline-5-carboxylate <=> L-Proline. L-Proline + NAD+ <=> (S)-1-Pyrroline-5-carboxylate + NADH + H+ (R01248, EC 1.5.1.2). Catalysed by pyrroline-5-carboxylate reductase: proC (SABB_02610). Alternatively: L-Proline + NADP+ <=> (S)-1-Pyrroline-5-carboxylate + NADPH + H+ (R01251, EC 1.5.1.2). Catalysed by pyrroline-5-carboxylate reductase: proC.
Step 4: L-Proline => (S)-1-Pyrroline-5-carboxylate. L-Proline + Quinone <=> (S)-1-Pyrroline-5-carboxylate + Hydroquinone (R01253, EC 1.5.5.2). Catalysed by proline dehydrogenase: SABB_01891.

## Further reactions
N4-Acetylaminobutanal => 4-Acetamidobutanoate. N4-Acetylaminobutanal + NAD+ + H2O <=> 4-Acetamidobutanoate + NADH + H+ (R05050, EC 1.2.1.3). Catalysed by aldehyde dehydrogenase (NAD+): aldA (SABB_01674), SABB_02447.
L-Glutamate 5-semialdehyde => L-Glutamate. L-Glutamate 5-semialdehyde + NADP+ + H2O <=> L-Glutamate + NADPH + H+ (R13148, EC 1.2.1.88). Catalysed by 1-pyrroline-5-carboxylate dehydrogenase: rocA (SABB_01129).
L-Arginine => L-Ornithine. L-Arginine + H2O <=> L-Ornithine + Urea (R00551, EC 3.5.3.1). Catalysed by arginase: arg (SABB_02485).
N(omega)-Hydroxyarginine => Nitric oxide. 2 N(omega)-Hydroxyarginine + Reduced flavodoxin + 2 Oxygen <=> 2 L-Citrulline + 2 Nitric oxide + Oxidized flavodoxin + 2 H2O (R11713, EC 1.14.14.47). Catalysed by nitric-oxide synthase, bacterial: nos (SABB_02339).
L-Arginine => N(omega)-Hydroxyarginine. 2 L-Arginine + 2 Reduced flavodoxin + 2 Oxygen <=> 2 N(omega)-Hydroxyarginine + 2 Oxidized flavodoxin + 2 H2O (R11712, EC 1.14.14.47). Catalysed by nitric-oxide synthase, bacterial: nos.
4-Aminobutyraldehyde => 4-Aminobutanoate. 4-Aminobutyraldehyde + NADP+ + H2O <=> 4-Aminobutanoate + NADPH + H+ (R01986, EC 1.2.1.3). Catalysed by aldehyde dehydrogenase (NAD+): aldA, SABB_02447.
4-Aminobutyraldehyde => 4-Aminobutanoate. 4-Aminobutyraldehyde + NAD+ + H2O <=> 4-Aminobutanoate + NADH + H+ (R02549, EC 1.2.1.3). Catalysed by aldehyde dehydrogenase (NAD+): aldA, SABB_02447.
L-Glutamate 5-semialdehyde => L-Glutamate. L-Glutamate 5-semialdehyde + NAD+ + H2O <=> L-Glutamate + NADH + H+ (R00245, EC 1.2.1.88). Catalysed by 1-pyrroline-5-carboxylate dehydrogenase: rocA.
(S)-1-Pyrroline-5-carboxylate => L-Glutamate. (S)-1-Pyrroline-5-carboxylate + NAD+ + 2 H2O <=> L-Glutamate + NADH + H+ (R00707, EC 1.2.1.88). Catalysed by 1-pyrroline-5-carboxylate dehydrogenase: rocA.
L-1-Pyrroline-3-hydroxy-5-carboxylate => Hydroxyproline. Hydroxyproline + NAD+ <=> L-1-Pyrroline-3-hydroxy-5-carboxylate + NADH + H+ (R03291, EC 1.5.1.2). Catalysed by pyrroline-5-carboxylate reductase: proC.
L-1-Pyrroline-3-hydroxy-5-carboxylate => Hydroxyproline. Hydroxyproline + NADP+ <=> L-1-Pyrroline-3-hydroxy-5-carboxylate + NADPH + H+ (R03293, EC 1.5.1.2). Catalysed by pyrroline-5-carboxylate reductase: proC.
L-4-Hydroxyglutamate semialdehyde => L-erythro-4-Hydroxyglutamate. L-erythro-4-Hydroxyglutamate + NADH + H+ <=> L-4-Hydroxyglutamate semialdehyde + NAD+ + H2O (R05051, EC 1.2.1.88). Catalysed by 1-pyrroline-5-carboxylate dehydrogenase: rocA.
L-erythro-4-Hydroxyglutamate => (4R)-4-Hydroxy-2-oxoglutarate. D-Aspartate + (4R)-4-Hydroxy-2-oxoglutarate <=> Oxaloacetate + L-erythro-4-Hydroxyglutamate (R05053, EC 2.6.1.21). Catalysed by D-alanine transaminase: dat (SABB_01875).
L-1-Pyrroline-3-hydroxy-5-carboxylate => L-erythro-4-Hydroxyglutamate. L-1-Pyrroline-3-hydroxy-5-carboxylate + NAD+ + 2 H2O <=> L-erythro-4-Hydroxyglutamate + NADH + H+ (R04444, EC 1.2.1.88). Catalysed by 1-pyrroline-5-carboxylate dehydrogenase: rocA.
L-1-Pyrroline-3-hydroxy-5-carboxylate => L-erythro-4-Hydroxyglutamate. L-1-Pyrroline-3-hydroxy-5-carboxylate + NADP+ + 2 H2O <=> L-erythro-4-Hydroxyglutamate + NADPH + H+ (R04445, EC 1.2.1.88). Catalysed by 1-pyrroline-5-carboxylate dehydrogenase: rocA.

## Compounds on the reference map, across all species
Peptide; S-Adenosyl-L-methionine; Pyruvate; L-Glutamate; Glyoxylate; L-Arginine; L-Ornithine; Urea; Putrescine; L-Proline; Agmatine; Sarcosine; p-Coumaroyl-CoA; Creatine; Spermidine; 4-Aminobutanoate; Feruloyl-CoA; 5-Aminopentanoate; N-Carbamoylputrescine; L-Aspartate 4-semialdehyde; Nitric oxide; 4-Aminobutyraldehyde; Guanidinoacetate; Spermine; D-Proline; Creatinine; Homocarnosine; 1,3-Diaminopropane; 4-Guanidinobutanoate; N-Carbamoylsarcosine; 5-Amino-2-oxopentanoic acid; S-Adenosylmethioninamine; Hydroxyproline; L-Glutamate 5-semialdehyde; N-Acetyl-L-glutamate 5-semialdehyde; Nopaline; Phosphocreatine; N-Methylhydantoin; 4-Guanidinobutanal; N-Acetylputrescine; 4-Acetamidobutanoate; 4-Guanidinobutanamide; Phosphoguanidinoacetate; L-Glutamyl 5-phosphate; N2-Succinyl-L-arginine; Norspermidine; N2-Succinyl-L-ornithine; 1-Pyrroline-2-carboxylate; 5-Guanidino-2-oxopentanoate; (S)-1-Pyrroline-5-carboxylate; Octopine; L-1-Pyrroline-3-hydroxy-5-carboxylate; trans-3-Hydroxy-L-proline; N-Succinyl-L-glutamate; N-Succinyl-L-glutamate 5-semialdehyde; N(omega)-Hydroxyarginine; N4-Acetylaminobutanal; L-4-Hydroxyglutamate semialdehyde; L-Arginine phosphate; (4R)-4-Hydroxy-2-oxoglutarate; L-erythro-4-Hydroxyglutamate; Feruloylputrescine; gamma-L-Glutamylputrescine; gamma-Glutamyl-gamma-aminobutyraldehyde; 4-(L-gamma-Glutamylamino)butanoate; Carboxyspermidine; Carboxynorspermidine; p-Coumaroylputrescine; cis-3-Hydroxy-L-proline; N1-(3-Aminopropyl)agmatine; N1-[(S)-3-amino-3-carboxypropyl]agmatine

## Modules complete in this genome
Proline degradation, proline => glutamate (M00970)
Proline metabolism (M00972)

## Related pathways
Citrate cycle (TCA cycle); Arginine biosynthesis; Alanine, aspartate and glutamate metabolism; Glycine, serine and threonine metabolism; Cysteine and methionine metabolism; Lysine degradation; beta-Alanine metabolism; D-Amino acid metabolism; Glutathione metabolism; Glyoxylate and dicarboxylate metabolism; Butanoate metabolism; Pantothenate and CoA biosynthesis
